Dioxin degradation - Sphingomonas sp. AAP5
KEGG pathway saap00621
Organism: Sphingomonas sp. AAP5 (Prokaryotes > Bacteria > Alphaproteobacteria > Sphingomonas)
Genes are placed on KEGG's reference pathway by orthology. The organism may not use every step.
Class: Metabolism > Xenobiotics biodegradation and metabolism

[Reactions]
- 2-Hydroxy-2,4-pentadienoate => 4-Hydroxy-2-oxopentanoate. 2-Hydroxy-2,4-pentadienoate + H2O <=> 4-Hydroxy-2-oxopentanoate (R02601, EC 4.2.1.80). Catalysed by 2-keto-4-pentenoate hydratase: E2E30_16435.
- 2-Hydroxymuconate <=> gamma-Oxalocrotonate (R03966, EC 5.3.2.6). Catalysed by 4-oxalocrotonate tautomerase: E2E30_12100.
